One subsystem of AGORA2 Pseudomonas aeruginosa PADK2 CF510, a genome-scale metabolic model of Pseudomonas aeruginosa PADK2 CF510, version 2.01: 20 reactions and 54 genes.
Reactions are grouped by the subsystem they have in other AGORA2 strains.

- 5-hydroxy-L-tryptophan + H+ → CO2 + Serotonin in the cytoplasm. 5-Hydroxy-L-Tryptophan Decarboxy-Lyase (EC 4.1.1.28), encoded by WP_003103713.1 or CF510_RS49400.
- (5-hydroxyindol-3-yl)acetaldehyde + H2O + O2 → 5-Hydroxyindoleacetate + Hydrogen peroxide + H+ in the cytoplasm. 5-Hydroxyindoleacetaldehyde:Oxygen Oxidoreductase (EC 1.2.3.1), encoded by WP_003116296.1.
- 5-hydroxykynurenine + H+ → 5-Hydroxykynurenamine + CO2 in the cytoplasm. 5-Hydroxykynurenamine Decarboxy-Lyase (EC 4.1.1.28), encoded by CF510_RS49400 or WP_003103713.1.
- 2 Acetyl-CoA ⇌ Acetoacetyl-CoA + CoA in the cytoplasm. Acetyl Coenzyme A C-Acetyltransferase (EC 2.3.1.9), encoded by CF510_RS48565 or CF510_RS34130 or CF510_RS60490 or CF510_RS57695 or CF510_RS43320 or CF510_RS50460 or CF510_RS58065 or CF510_RS52750 or WP_003113978.1 or CF510_RS52750 or WP_003117499.1 or CF510_RS43320 or WP_003118077.1 or CF510_RS58065 or WP_003102247.1 or WP_003117712.1 or CF510_RS57695 or CF510_RS49870 or CF510_RS34130 or CF510_RS60490 or CF510_RS50460 or CF510_RS44665 or WP_003118278.1 or WP_003117415.1 or WP_003102299.1.
- chorismate + L-glutamine → anthranilate + L-glutamate + H+ + Pyruvate in the cytoplasm. anthranilate synthase (EC 4.1.3.27), encoded by 1134459.3.2431_1.peg or 1134459.3.4788_1.peg or 1134459.3.4809_2.peg.
- anthranilate + 5-Phospho-alpha-D-ribose 1-diphosphate → Diphosphate + N-(5-Phospho-D-ribosyl)anthranilate in the cytoplasm. anthranilate phosphoribosyltransferase (EC 2.4.2.18), encoded by 1134459.3.4810_5.peg.
- N-(5-Phospho-D-ribosyl)anthranilate ⇌ 1-(2-Carboxyphenylamino)-1-deoxy-D-ribulose 5-phosphate in the cytoplasm. phosphoribosylanthranilate isomerase (EC 5.3.1.24), encoded by 1134459.3.1226_6.peg.
- 1-(2-Carboxyphenylamino)-1-deoxy-D-ribulose 5-phosphate + H+ → C-(3-Indolyl)-glycerol 3-phosphate + CO2 + H2O in the cytoplasm. indole-3-glycerol-phosphate synthase (EC 4.1.1.48), encoded by 1134459.3.4811_9.peg.
- C-(3-Indolyl)-glycerol 3-phosphate + L-serine → Glyceraldehyde 3-phosphate + H2O + L-tryptophan in the cytoplasm. tryptophan synthase (indoleglycerol phosphate) (EC 4.2.1.20), encoded by 1134459.3.6156_10.peg or 1134459.3.6157_11.peg.
- C-(3-Indolyl)-glycerol 3-phosphate ⇌ Glyceraldehyde 3-phosphate + Indole in the cytoplasm. (1S,2R)-1-C-(indol-3-yl)glycerol 3-phosphate (EC 4.2.1.20), encoded by (CF510_RS62525 and CF510_RS62530) or CF510_RS57210.
- Indole + L-serine → H2O + L-tryptophan in the cytoplasm. tryptophan synthase (indole) (EC 4.2.1.122, 4.2.1.20), encoded by (CF510_RS62525 and CF510_RS62530) or CF510_RS57210.
- H+ + L-tryptophan → CO2 + Tryptamine in the cytoplasm. L-Tryptophan Decarboxy-Lyase (EC 4.1.1.28), encoded by CF510_RS49400 or WP_003103713.1.
- O2 + L-tryptophan → N-formyl-L-kynurenine in the cytoplasm. L-Tryptophan:Oxygen 2, 3-Oxidoreductase (Decyclizing) (EC 1.13.11.11, 1.13.11.52), encoded by CF510_RS43200 or WP_003120044.1 or WP_003120044.1 or CF510_RS43200.
- N-formyl-L-kynurenine + H2O → L-kynurenine + Formate + H+ in the cytoplasm. N-Formyl-L-Kynurenine Amidohydrolase (EC 3.5.1.9), encoded by CF510_RS62885.
- chorismate + Ammonium → anthranilate + H2O + H+ + Pyruvate in the cytoplasm. anthranilate synthase 2 (EC 4.1.3.27), encoded by ((CF510_RS44765 or CF510_RS56200) and (CF510_RS44770 or CF510_RS56105)) or WP_003116499.1 or CF510_RS39810.
- 5-(beta-Formylethyl)-4,6-dihydroxypicolinate + H2O + NADP+ ⇌ 5-(beta-Carboxyethyl)-4,6-dihydroxypicolinate + 2 H+ + NADPH in the cytoplasm. 5-(2-Formylethyl)-4,6-dihydroxypicolinate: NADP+ Oxidoreductase, encoded by CF510_RS39070 or CF510_RS51195 or WP_003111187.1.
- 5-(beta-Formylethyl)-4,6-dihydroxypicolinate + H2O + NAD+ ⇌ 5-(beta-Carboxyethyl)-4,6-dihydroxypicolinate + 2 H+ + NADH in the cytoplasm. 5-(2-Formylethyl)-4,6-dihydroxypicolinate: NAD+ Oxidoreductase, encoded by WP_003111187.1 or CF510_RS51195 or CF510_RS39070.
- H2O + 3-hydroxy-L-kynurenine → 3-hydroxyanthranilate + L-alanine in the cytoplasm. 3-Hydroxy-L-Kynurenine Hydrolase (EC 3.7.1.3), encoded by CF510_RS62890.
- 2 3-hydroxyanthranilate + 4 O2 → Cinnavalininate + 2 Hydrogen peroxide + 4 H+ + 2 superoxide in the cytoplasm. Catalase (EC 1.11.1.6), encoded by CF510_RS58950 or CF510_RS44505 or WP_003117388.1 or CF510_RS37115 or WP_003094881.1 or WP_003118150.1 or CF510_RS48270.
- cis,cis-2-amino-3-(3-oxoprop-1-enyl)but-2-enedioate + H+ → 2-aminomuconate 6-semialdehyde(1-) + CO2 in the cytoplasm. Picolinic Acid Decarboxylase (EC 4.1.1.45), encoded by WP_003109982.1 or CF510_RS54285.

Subsystem: Tryptophan metabolism